One subsystem of 1496.5035.PATRIC.KEGGprot.bhi (csbl/cdifficile_diet_interactions), a genome-scale metabolic model of an organism or community that the file does not name: 8 reactions and 27 genes.
The model file names no subsystems; reactions are grouped by the subsystem or pathway that their identifiers have in BiGG, VMH, KEGG or MetaCyc, so a group may be only a fragment of its pathway.
Identifiers like cdf:CD630_23560 are KEGG genes, often of other species, which seem to stand in for this genome's matching genes.

- Selenite + 3 NADPH + 4 H+ ⇌ 3 H2O + 3 NADP + Selenide in the cytosol. Hydrogen selenide:NADP+ oxidoreductase (EC 1.8.1.-, 1.8.1.9), encoded by cdf:CD630_23560 or mcht:MCHIJ_41150 or pdc:CDIF630_01876 or cdf:CD630_21170 or chy:CHY_0560 or mkr:MKOR_10210.
- Selenide + H2O + ATP ⇌ Selenophosphate + Phosphate + AMP + H+ in the cytosol. Selenide,Water Dikinase (EC 2.7.9.3), encoded by cdc:CD196_2341.
- L-Seryl-tRNA(Sec) + Selenophosphate ⇌ L-Selenocysteinyl-tRNA(Sec) + Phosphate + 2 H+ in the cytosol. Selenocysteine synthase (EC 2.9.1.1), encoded by cdc:CD196_2340 or yfr:AW19_2793.
- Methylselenic acid + 2 NADPH + 3 H+ ⇌ Methaneselenol + 2 H2O + 2 NADP in the cytosol. methaneselenol:NADP+ oxidoreductase (EC 1.8.1.9), encoded by cdf:CD630_23560 or mcht:MCHIJ_41150 or pdc:CDIF630_01876 or cdf:CD630_21170 or chy:CHY_0560 or mkr:MKOR_10210.
- Selenomethionine + H2O ⇌ Methaneselenol + NH3 + 2-Oxobutyrate in the cytosol. Selenomethionine methanethiol-lyase (deaminating) (EC 4.4.1.1, 4.4.1.11), encoded by cbi:CLJ_B0032 or cdc:CD196_3369 or cdf:CD630_35770.
- Selenate + ATP ⇌ PPi + Adenylylselenate in the cytosol. ATP:selenate adenylyltransferase (EC 2.7.7.4), encoded by azz:DEW08_13305 or ebi:EbC_35320 or dvn:HQ394_03370 or age:AA314_06455 or siw:GH266_22410 or cace:CACET_c13400.
- Selenocystathionine + H2O ⇌ NH3 + Pyruvate + Selenohomocysteine in the cytosol. Selenocystathionine L-homocysteine-lyase (deaminating) (EC 4.4.1.8), encoded by cdc:CD196_2537 or cdc:CD196_1806 or cdc:CD196_2330 or cdc:CD196_2817 or cdc:CD196_3217 or fpe:Ferpe_0257 or cdc:CD196_2575.
- 5-Methyltetrahydropteroyltri-L-glutamate + Selenohomocysteine ⇌ Tetrahydropteroyltri-L-glutamate + Selenomethionine in the cytosol. 5-methyltetrahydropteroyltri-L-glutamate:L-selenohomocysteine Se-methyltransferase (EC 2.1.1.13, 2.1.1.14), encoded by cdc:CD196_3388 or eel:EUBELI_01383.

Subsystem: Selenocompound metabolism